One subsystem of GCF_001718795.1 (allons42/eBiota), a genome-scale metabolic model of an organism or community that the file does not name: 3 reactions and 4 genes.
The model file names no subsystems; reactions are grouped by the subsystem or pathway that their identifiers have in BiGG, VMH, KEGG or MetaCyc, so a group may be only a fragment of its pathway.

1. D Fructose 1 phosphate D glyceraldehyde 3 phosphate lyase, EC 4.1.2.13
   D-Fructose 1-phosphate <-> Dihydroxyacetone phosphate + D-Glyceraldehyde  (cytosol)
   Genes: WP_040141763.1

2. Mannose 1 phosphate guanylyltransferase, EC 2.7.7.13
   GTP + H+ + D-Mannose 1-phosphate -> GDP-D-mannose + Diphosphate  (cytosol)
   Genes: WP_040141891.1 or WP_083253067.1

3. D sorbitol dehydrogenase  D fructose producing, EC 1.1.1.15
   NAD+ + D-Sorbitol -> D-Fructose + H+ + NADH  (cytosol)
   Genes: WP_069243181.1

Subsystem: Fructose and mannose metabolism